One subsystem of Gut microbiome atlas model msp_0256, a genome-scale metabolic model of Bacteroides sp. CAG:462 & sp. Marseille-P3684 (metagenomic species pangenome msp_0256): 15 reactions.
The model file names no subsystems; reactions are grouped by the subsystem or pathway that their identifiers have in BiGG, VMH, KEGG or MetaCyc, so a group may be only a fragment of its pathway.

1. L-2-Aminoadipate:2-oxoglutarate aminotransferase, EC 2.6.1.39
   2-Oxoglutarate + L-2-Aminoadipate <=> L-Glutamate + 2-Oxoadipate  (cytosol)

2. Acetyl-L,L-diaminopimelate aminotransferase, EC 2.6.1.-
   2-Oxoglutarate + N-acetyl-LL-2,6-diaminopimelate <=> L-Glutamate + L-2-Acetamido-6-oxopimelate  (cytosol)

3. N-Succinyl-L-2,6-diaminoheptanedioate:2-ocoglytarate, EC 2.6.1.17
   2-Oxoglutarate + N-Succinyl-L-2,6-diaminopimelate <=> L-Glutamate + N-Succinyl-L-2-amino-6-oxopimelate  (cytosol)

4. Acetyl-CoA:L-2,3,4,5-tetrahydrodipicolinate N2-acetyltransferase, EC 2.3.1.89
   H2O + Acetyl-CoA + tetrahydrodipicolinate <=> CoA + L-2-Acetamido-6-oxopimelate  (cytosol)

5. N6-Acetyl-LL-2,6-diaminoheptanedioate amidohydrolase, EC 3.5.1.47
   H2O + N-acetyl-LL-2,6-diaminopimelate => Acetate + LL-2,6-Diaminopimelate  (cytosol)

6. N-Succinyl-LL-2,6-diaminoheptanedioate amidohydrolase, EC 3.5.1.18
   H2O + N-Succinyl-L-2,6-diaminopimelate <=> Succinate + LL-2,6-Diaminopimelate  (cytosol)

7. LL-2,6-Diaminoheptanedioate 2-epimerase, EC 5.1.1.7
   LL-2,6-Diaminopimelate <=> meso-2,6-Diaminopimelate  (cytosol)

8. meso-2,6-Diaminoheptanedioate carboxy-lyase, EC 4.1.1.20
   H+ + meso-2,6-Diaminopimelate => CO2 + L-Lysine  (cytosol)

9. N6-(L-1,3-Dicarboxypropyl)-L-lysine:NAD+ oxidoreductase, EC 1.5.1.7
   NADH + 2-Oxoglutarate + L-Lysine + H+ => H2O + NAD + Saccharopine  (cytosol)

10. meso-2,6-diaminoheptanedioate:NADP+ oxidoreductase (deaminating), EC 1.4.1.16
   H2O + NADP + meso-2,6-Diaminopimelate <=> NADPH + NH3 + H+ + L-2-Amino-6-oxopimelate  (cytosol)

11. UDP-N-acetylmuramoyl-L-alanyl-D-glutamate:meso-2,6-, EC 6.3.2.13
   ATP + meso-2,6-Diaminopimelate + UDP-N-acetylmuramoyl-L-alanyl-D-glutamate => ADP + Phosphate + H+ + UDP-N-acetylmuramoyl-L-alanyl-D-gamma-glutamyl-meso-2-6-diaminopimelate  (cytosol)

12. UDP-N-acetylmuramoyl-L-alanyl-D-glutamyl-meso-2,6-, EC 6.3.2.10, 6.3.2.15
   ATP + Ala-Ala + UDP-N-acetylmuramoyl-L-alanyl-D-gamma-glutamyl-meso-2-6-diaminopimelate => ADP + Phosphate + H+ + UDP-N-acetylmuramoyl-L-alanyl-D-glutamyl-6-carboxy-L-lysyl-D-alanyl- D-alanine  (cytosol)

13. LL-2,6-diaminoheptanedioate:2-oxoglutarate aminotransferase, EC 2.6.1.83
   2-Oxoglutarate + LL-2,6-Diaminopimelate => H2O + L-Glutamate + H+ + tetrahydrodipicolinate  (cytosol)

14. 2,3,4,5-Tetrahydrodipicolinate:NAD+ oxidoreductase, EC 1.3.1.26
   NAD + tetrahydrodipicolinate <=> NADH + H+ + Dihydrodipicolinate  (cytosol)

15. 2,3,4,5-Tetrahydrodipicolinate:NADP+ oxidoreductase, EC 1.3.1.26
   NADP + tetrahydrodipicolinate <=> NADPH + H+ + Dihydrodipicolinate  (cytosol)

Subsystem: Lysine biosynthesis